A KEGG organism pathway
Organism: Ochrobactrum sp. BTU1 (Prokaryotes > Bacteria > Alphaproteobacteria > Ochrobactrum)
Projected from a reference pathway through KEGG orthologs, so not all of it need apply to this organism.
Only part of this genome's gene assignments is listed here. (part 2 of 5)

[Reaction sequence 15 (genes listed for only part of it)]
2. dUDP <=> dUTP. ATP + dUDP <=> ADP + dUTP (R02331, EC 2.7.4.6). Catalysed by nucleoside-diphosphate kinase: ndk.
3. dUTP <=> dUMP. dUTP + H2O <=> dUMP + Diphosphate (R02100, EC 3.6.1.23). Catalysed by dUTP diphosphatase: dut (KMS41_08875).
4. dUMP <=> dTMP. Reaction R02101 or R06613.
5. dTMP <=> dTDP. ATP + dTMP <=> ADP + dTDP (R02094, EC 2.7.4.9). Catalysed by dTMP kinase: tmk (KMS41_04690).
6. dTDP <=> dTTP. ATP + dTDP <=> ADP + dTTP (R02093, EC 2.7.4.6). Catalysed by nucleoside-diphosphate kinase: ndk.

[Reaction sequence 16 (genes listed for only part of it)]
1. D-Fructose 6-phosphate <=> D-Glucosamine 6-phosphate. Reaction R00768.
2. D-Glucosamine 6-phosphate <=> alpha-D-Glucosamine 1-phosphate. Reaction R02060.
3. alpha-D-Glucosamine 1-phosphate <=> N-Acetyl-alpha-D-glucosamine 1-phosphate. Acetyl-CoA + alpha-D-Glucosamine 1-phosphate <=> CoA + N-Acetyl-alpha-D-glucosamine 1-phosphate (R05332, EC 2.3.1.157). Catalysed by bifunctional UDP-N-acetylglucosamine pyrophosphorylase / glucosamine-1-phosphate N-acetyltransferase: glmU (KMS41_13950).
4. N-Acetyl-alpha-D-glucosamine 1-phosphate <=> UDP-N-acetyl-alpha-D-glucosamine. UTP + N-Acetyl-alpha-D-glucosamine 1-phosphate <=> Diphosphate + UDP-N-acetyl-alpha-D-glucosamine (R00416, EC 2.7.7.23). Catalysed by bifunctional UDP-N-acetylglucosamine pyrophosphorylase / glucosamine-1-phosphate N-acetyltransferase: glmU.
5. UDP-N-acetyl-alpha-D-glucosamine <=> UDP-N-acetyl-3-(1-carboxyvinyl)-D-glucosamine. Phosphoenolpyruvate + UDP-N-acetyl-alpha-D-glucosamine <=> UDP-N-acetyl-3-(1-carboxyvinyl)-D-glucosamine + Orthophosphate (R00660, EC 2.5.1.7). Catalysed by UDP-N-acetylglucosamine 1-carboxyvinyltransferase: murA (KMS41_01235).
6. UDP-N-acetyl-3-(1-carboxyvinyl)-D-glucosamine <=> UDP-N-acetylmuramate. UDP-N-acetylmuramate + NAD+ <=> UDP-N-acetyl-3-(1-carboxyvinyl)-D-glucosamine + NADH + H+ (R03191, EC 1.3.1.98). Catalysed by UDP-N-acetylmuramate dehydrogenase: murB (KMS41_07070). Alternatively: UDP-N-acetylmuramate + NADP+ <=> UDP-N-acetyl-3-(1-carboxyvinyl)-D-glucosamine + NADPH + H+ (R03192, EC 1.3.1.98). Catalysed by UDP-N-acetylmuramate dehydrogenase: murB.

[Reaction sequence 17 (genes listed for only part of it)]
1. Phosphoenolpyruvate + D-Erythrose 4-phosphate <=> 2-Dehydro-3-deoxy-D-arabino-heptonate 7-phosphate. Reaction R01826.
2. 2-Dehydro-3-deoxy-D-arabino-heptonate 7-phosphate <=> 3-Dehydroquinate. 2-Dehydro-3-deoxy-D-arabino-heptonate 7-phosphate <=> 3-Dehydroquinate + Orthophosphate (R03083, EC 4.2.3.4). Catalysed by 3-dehydroquinate synthase: aroB (KMS41_10525).
3. 3-Dehydroquinate <=> 3-Dehydroshikimate. 3-Dehydroquinate <=> 3-Dehydroshikimate + H2O (R03084, EC 4.2.1.10). Catalysed by 3-dehydroquinate dehydratase II: aroQ (KMS41_04370).
4. 3-Dehydroshikimate <=> Shikimate. Reaction R02413.
5. Shikimate <=> Shikimate 3-phosphate. Reaction R02412.
6. Shikimate 3-phosphate <=> 5-O-(1-Carboxyvinyl)-3-phosphoshikimate. Phosphoenolpyruvate + Shikimate 3-phosphate <=> Orthophosphate + 5-O-(1-Carboxyvinyl)-3-phosphoshikimate (R03460, EC 2.5.1.19). Catalysed by 3-phosphoshikimate 1-carboxyvinyltransferase: aroA (KMS41_00150).
7. 5-O-(1-Carboxyvinyl)-3-phosphoshikimate <=> Chorismate. 5-O-(1-Carboxyvinyl)-3-phosphoshikimate <=> Chorismate + Orthophosphate (R01714, EC 4.2.3.5). Catalysed by chorismate synthase: aroC (KMS41_02165).

[Reaction sequence 18 (genes listed for only part of it)]
1. L-Leucine <=> 4-Methyl-2-oxopentanoate. L-Leucine + 2-Oxoglutarate <=> 4-Methyl-2-oxopentanoate + L-Glutamate (R01090, EC 2.6.1.42). Catalysed by branched-chain amino acid aminotransferase: KMS41_07550, KMS41_15335.
2. 4-Methyl-2-oxopentanoate + Enzyme N6-(lipoyl)lysine => [Dihydrolipoyllysine-residue (2-methylpropanoyl)transferase] S-(3-methylbutanoyl)dihydrolipoyllysine. 4-Methyl-2-oxopentanoate + Thiamin diphosphate <=> 3-Methyl-1-hydroxybutyl-ThPP + CO2 (R07601, EC 1.2.4.4). Catalysed by 2-oxoisovalerate dehydrogenase E1 component subunit beta: KMS41_14830. Then: 3-Methyl-1-hydroxybutyl-ThPP + Enzyme N6-(lipoyl)lysine <=> [Dihydrolipoyllysine-residue (2-methylpropanoyl)transferase] S-(3-methylbutanoyl)dihydrolipoyllysine + Thiamin diphosphate (R07602, EC 1.2.4.4). Catalysed by 2-oxoisovalerate dehydrogenase E1 component subunit beta: KMS41_14830.
3. [Dihydrolipoyllysine-residue (2-methylpropanoyl)transferase] S-(3-methylbutanoyl)dihydrolipoyllysine <=> 3-Methylbutanoyl-CoA + Enzyme N6-(dihydrolipoyl)lysine. Reaction R04097.
4. Enzyme N6-(dihydrolipoyl)lysine <=> Enzyme N6-(lipoyl)lysine. Reaction R07618 (lpdA), as in step 3 of reaction sequence 12.
5. From the product of step 3: 3-Methylbutanoyl-CoA <=> 3-Methylcrotonyl-CoA. Reaction R04095.
6. 3-Methylcrotonyl-CoA <=> 3-Methylglutaconyl-CoA. Reaction R04138.
7. 3-Methylglutaconyl-CoA <=> (S)-3-Hydroxy-3-methylglutaryl-CoA. Reaction R02085.
8. (S)-3-Hydroxy-3-methylglutaryl-CoA <=> Acetoacetate. Reaction R01360.

[Reaction sequence 19 (genes listed for only part of it)]
1. L-Histidine <=> Urocanate. L-Histidine <=> Urocanate + Ammonia (R01168, EC 4.3.1.3). Catalysed by histidine ammonia-lyase: hutH (KMS41_08155).
2. Urocanate <=> 4-Imidazolone-5-propanoate. Reaction R02914.
3. 4-Imidazolone-5-propanoate <=> N-Formimino-L-glutamate. 4-Imidazolone-5-propanoate + H2O <=> N-Formimino-L-glutamate (R02288, EC 3.5.2.7). Catalysed by imidazolonepropionase: hutI (KMS41_08150).
4. N-Formimino-L-glutamate <=> N-Formyl-L-glutamate. N-Formimino-L-glutamate + H2O <=> N-Formyl-L-glutamate + Ammonia (R02286, EC 3.5.3.13). Catalysed by formimidoylglutamate deiminase: KMS41_08145.
5. N-Formyl-L-glutamate <=> L-Glutamate. N-Formyl-L-glutamate + H2O <=> Formate + L-Glutamate (R00525, EC 3.5.1.68). Catalysed by N-formylglutamate deformylase: hutG (KMS41_08160).

[Reaction sequence 20 (genes listed for only part of it)]
1. Acetyl-CoA + Oxaloacetate <=> Citrate. Reaction R00351.
2. Citrate <=> cis-Aconitate. Citrate <=> cis-Aconitate + H2O (R01325, EC 4.2.1.3). Catalysed by aconitate hydratase A / 2-methylisocitrate dehydratase: acnA (KMS41_00470).
3. cis-Aconitate <=> Isocitrate. Isocitrate <=> cis-Aconitate + H2O (R01900, EC 4.2.1.3). Catalysed by aconitate hydratase A / 2-methylisocitrate dehydratase: acnA.
4. Isocitrate <=> Glyoxylate. Isocitrate <=> Succinate + Glyoxylate (R00479, EC 4.1.3.1). Catalysed by isocitrate/methylisocitrate lyase: aceA (KMS41_15995).
5. Acetyl-CoA + Glyoxylate <=> (S)-Malate. Reaction R00472 or R00473 then R10612.
6. (S)-Malate <=> Oxaloacetate. Reaction R00342 (mdh), as in step 7 of reaction sequence 12.

[Reaction sequence 21 (genes listed for only part of it)]
1. D-Fructose 6-phosphate + D-Glyceraldehyde 3-phosphate <=> D-Erythrose 4-phosphate + D-Xylulose 5-phosphate (R01067, EC 2.2.1.1). Catalysed by transketolase: tkt (KMS41_09200), KMS41_22965.
2. D-Erythrose 4-phosphate + D-Fructose 6-phosphate <=> Sedoheptulose 7-phosphate + D-Glyceraldehyde 3-phosphate. Sedoheptulose 7-phosphate + D-Glyceraldehyde 3-phosphate <=> D-Erythrose 4-phosphate + D-Fructose 6-phosphate (R08575, EC 2.2.1.2). Catalysed by transaldolase: fsa (KMS41_09560).
3. Sedoheptulose 7-phosphate + D-Glyceraldehyde 3-phosphate <=> D-Ribose 5-phosphate + D-Xylulose 5-phosphate (R01641, EC 2.2.1.1). Catalysed by transketolase: tkt, KMS41_22965.
4. D-Xylulose 5-phosphate <=> D-Ribulose 5-phosphate. Reaction R01529.
5. D-Ribulose 5-phosphate <=> D-Ribose 5-phosphate. D-Ribose 5-phosphate <=> D-Ribulose 5-phosphate (R01056, EC 5.3.1.6). Catalysed by ribose 5-phosphate isomerase A: rpiA (KMS41_04765).

[Reaction sequence 22]
1. Glycine + Lipoylprotein <=> [Protein]-S8-aminomethyldihydrolipoyllysine + CO2 (R03425, EC 1.4.4.2). Catalysed by glycine cleavage system P protein (glycine dehydrogenase): gcvP (KMS41_15700).
2. [Protein]-S8-aminomethyldihydrolipoyllysine + Tetrahydrofolate <=> Dihydrolipoylprotein + 5,10-Methylenetetrahydrofolate + Ammonia (R04125, EC 2.1.2.10). Catalysed by glycine cleavage system T protein (aminomethyltransferase): gcvT (KMS41_15710).
3. Dihydrolipoylprotein <=> Lipoylprotein. Dihydrolipoylprotein + NAD+ <=> Lipoylprotein + NADH + H+ (R03815, EC 1.8.1.4). Catalysed by dihydrolipoyl dehydrogenase: lpdA.
4. From the substrate of step 2: Glycine + Tetrahydrofolate <=> Ammonia + 5,10-Methylenetetrahydrofolate. Glycine + Tetrahydrofolate + NAD+ <=> 5,10-Methylenetetrahydrofolate + Ammonia + CO2 + NADH + H+ (R01221, EC 1.4.1.27). Catalysed by glycine cleavage system P protein (glycine dehydrogenase): gcvP; dihydrolipoyl dehydrogenase: lpdA; glycine cleavage system T protein (aminomethyltransferase): gcvT; glycine cleavage system H protein: gcvH (KMS41_15705).

[Reaction sequence 23]
1. 3-Methyl-2-oxobutanoic acid + Acetyl-CoA <=> alpha-Isopropylmalate. alpha-Isopropylmalate + CoA <=> Acetyl-CoA + 3-Methyl-2-oxobutanoic acid + H2O (R01213, EC 2.3.3.13). Catalysed by 2-isopropylmalate synthase: cimA (KMS41_03235), leuA (KMS41_07790), leuA (KMS41_26280).
2. alpha-Isopropylmalate => (2R,3S)-3-Isopropylmalate. alpha-Isopropylmalate <=> 2-Isopropylmaleate + H2O (R03968, EC 4.2.1.33). Catalysed by 3-isopropylmalate/(R)-2-methylmalate dehydratase large subunit: leuC (KMS41_10340); 3-isopropylmalate/(R)-2-methylmalate dehydratase small subunit: leuD (KMS41_18165). Then: (2R,3S)-3-Isopropylmalate <=> 2-Isopropylmaleate + H2O (R04001, EC 4.2.1.33). Catalysed by 3-isopropylmalate/(R)-2-methylmalate dehydratase large subunit: leuC; 3-isopropylmalate/(R)-2-methylmalate dehydratase small subunit: leuD.
3. (2R,3S)-3-Isopropylmalate <=> 4-Methyl-2-oxopentanoate. (2R,3S)-3-Isopropylmalate + NAD+ <=> (2S)-2-Isopropyl-3-oxosuccinate + NADH + H+ (R04426, EC 1.1.1.85). Catalysed by 3-isopropylmalate dehydrogenase: leuB (KMS41_18220). Then: 4-Methyl-2-oxopentanoate + CO2 <=> (2S)-2-Isopropyl-3-oxosuccinate (R01652). Non-enzymatic.

[Reaction sequence 24]
1. Octanoyl-[acp] <=> [Lipoyl-carrier protein E2]-N6-octanoyl-L-lysine. Octanoyl-[acp] + Lipoyl-carrier protein E2 <=> [Lipoyl-carrier protein E2]-N6-octanoyl-L-lysine + Acyl-carrier protein (R12427, EC 2.3.1.181). Catalysed by lipoyl(octanoyl) transferase: lipB (KMS41_13870).
2. [Lipoyl-carrier protein E2]-N6-octanoyl-L-lysine <=> Enzyme N6-(dihydrolipoyl)lysine. [Lipoyl-carrier protein E2]-N6-octanoyl-L-lysine + [Fe-S] cluster scaffold protein carrying a [4Fe-4S]2+ cluster + 2 S-Adenosyl-L-methionine + 2 Reduced [2Fe-2S] ferredoxin + 8 H+ <=> Enzyme N6-(dihydrolipoyl)lysine + [Fe-S] cluster scaffold protein + 2 Hydrogen sulfide + 4 Fe2+ + 2 L-Methionine + 2 5'-Deoxyadenosine + 2 Oxidized [2Fe-2S] ferredoxin (R12423, EC 2.8.1.8). Catalysed by lipoyl synthase: lipA (KMS41_05615).
3. From the substrate of step 1: Octanoyl-[acp] <=> [Glycine cleavage system H]-N6-octanoyl-L-lysine. Octanoyl-[acp] + Glycine cleavage system H <=> [Glycine cleavage system H]-N6-octanoyl-L-lysine + Acyl-carrier protein (R12428, EC 2.3.1.181). Catalysed by lipoyl(octanoyl) transferase: lipB.
4. [Glycine cleavage system H]-N6-octanoyl-L-lysine <=> Dihydrolipoylprotein. [Glycine cleavage system H]-N6-octanoyl-L-lysine + [Fe-S] cluster scaffold protein carrying a [4Fe-4S]2+ cluster + 2 S-Adenosyl-L-methionine + 2 Reduced [2Fe-2S] ferredoxin + 8 H+ <=> Dihydrolipoylprotein + [Fe-S] cluster scaffold protein + 2 Hydrogen sulfide + 4 Fe2+ + 2 L-Methionine + 2 5'-Deoxyadenosine + 2 Oxidized [2Fe-2S] ferredoxin (R12424, EC 2.8.1.8). Catalysed by lipoyl synthase: lipA.

[Reaction sequence 25]
1. 3-Phospho-D-glycerate <=> 3-Phosphonooxypyruvate. 3-Phospho-D-glycerate + NAD+ <=> 3-Phosphonooxypyruvate + NADH + H+ (R01513, EC 1.1.1.95). Catalysed by D-3-phosphoglycerate dehydrogenase / 2-oxoglutarate reductase: serA (KMS41_09005).
2. 3-Phosphonooxypyruvate <=> O-Phospho-L-serine. O-Phospho-L-serine + 2-Oxoglutarate <=> 3-Phosphonooxypyruvate + L-Glutamate (R04173, EC 2.6.1.52). Catalysed by phosphoserine aminotransferase: KMS41_09010.
3. O-Phospho-L-serine <=> L-Serine. O-Phospho-L-serine + H2O <=> L-Serine + Orthophosphate (R00582, EC 3.1.3.3). Catalysed by phosphoserine phosphatase: serB (KMS41_06885).

[Reaction sequence 26]
1. Choline <=> Betaine aldehyde. Choline + Acceptor <=> Betaine aldehyde + Reduced acceptor (R01025, EC 1.1.99.1). Catalysed by choline dehydrogenase: betA (KMS41_02650).
2. Betaine aldehyde <=> Betaine. Betaine aldehyde + NAD+ + H2O <=> Betaine + NADH + 2 H+ (R02565, EC 1.2.1.8). Catalysed by betaine-aldehyde dehydrogenase: betB (KMS41_02645). Alternatively: Betaine aldehyde + NADP+ + H2O <=> Betaine + NADPH + 2 H+ (R02566, EC 1.2.1.8). Catalysed by betaine-aldehyde dehydrogenase: betB.

[Reaction sequence 27]
1. Phosphatidylethanolamine <=> Phosphatidyl-N-methylethanolamine. S-Adenosyl-L-methionine + Phosphatidylethanolamine <=> S-Adenosyl-L-homocysteine + Phosphatidyl-N-methylethanolamine (R02056, EC 2.1.1.17). Catalysed by phosphatidylethanolamine/phosphatidyl-N-methylethanolamine N-methyltransferase: KMS41_11175.
2. Phosphatidyl-N-methylethanolamine <=> Phosphatidyl-N-dimethylethanolamine. S-Adenosyl-L-methionine + Phosphatidyl-N-methylethanolamine <=> S-Adenosyl-L-homocysteine + Phosphatidyl-N-dimethylethanolamine (R03424, EC 2.1.1.71). Catalysed by phosphatidylethanolamine/phosphatidyl-N-methylethanolamine N-methyltransferase: KMS41_11175.
3. Phosphatidyl-N-dimethylethanolamine <=> Phosphatidylcholine. S-Adenosyl-L-methionine + Phosphatidyl-N-dimethylethanolamine <=> S-Adenosyl-L-homocysteine + Phosphatidylcholine (R01320, EC 2.1.1.71). Catalysed by phosphatidylethanolamine/phosphatidyl-N-methylethanolamine N-methyltransferase: KMS41_11175.

[Reaction sequence 28 (genes listed for only part of it)]
1. D-Glucose 1-phosphate <=> dTDP-glucose. dTTP + D-Glucose 1-phosphate <=> Diphosphate + dTDP-glucose (R02328, EC 2.7.7.24). Catalysed by glucose-1-phosphate thymidylyltransferase: rfbA (KMS41_11785).
2. dTDP-glucose <=> dTDP-4-oxo-6-deoxy-D-glucose. dTDP-glucose <=> dTDP-4-oxo-6-deoxy-D-glucose + H2O (R06513, EC 4.2.1.46). Catalysed by dTDP-glucose 4,6-dehydratase: rfbB (KMS41_11795).
3. dTDP-4-oxo-6-deoxy-D-glucose <=> dTDP-4-dehydro-beta-L-rhamnose. Reaction R06514.
4. dTDP-4-dehydro-beta-L-rhamnose <=> dTDP-L-rhamnose. dTDP-L-rhamnose + NADP+ <=> dTDP-4-dehydro-beta-L-rhamnose + NADPH + H+ (R02777, EC 1.1.1.133). Catalysed by dTDP-4-dehydrorhamnose reductase: rfbD (KMS41_11800).

[Reaction sequence 29 (genes listed for only part of it)]
1. Betaine <=> N,N-Dimethylglycine. Reaction R13016.
2. N,N-Dimethylglycine <=> Sarcosine. Reaction R01564 or R01565 or R13028.
3. Sarcosine <=> Glycine. Sarcosine + H2O + Oxygen <=> Glycine + Formaldehyde + Hydrogen peroxide (R00610, EC 1.5.3.1). Catalysed by sarcosine oxidase, subunit gamma: KMS41_01100. Alternatively: Sarcosine + Tetrahydrofolate + Oxygen <=> Glycine + 5,10-Methylenetetrahydrofolate + Hydrogen peroxide (R12967, EC 1.5.3.24). Catalysed by sarcosine oxidase, subunit gamma: KMS41_01100.
4. Glycine <=> L-Serine. Reaction R00945.
5. L-Serine <=> Pyruvate. L-Serine <=> Pyruvate + Ammonia (R00220, EC 4.3.1.19). Catalysed by threonine dehydratase: KMS41_22390.

[Reaction sequence 30]
1. L-Serine <=> O-Acetyl-L-serine. L-Serine + Acetyl-CoA <=> O-Acetyl-L-serine + CoA (R00586, EC 2.3.1.30). Catalysed by serine O-acetyltransferase: cysE (KMS41_06310).
2. O-Acetyl-L-serine + Hydrogen sulfide <=> L-Cysteine. O-Acetyl-L-serine + Hydrogen sulfide <=> L-Cysteine + Acetate (R00897, EC 2.5.1.47). Catalysed by cysteine synthase: KMS41_05235, KMS41_14505.

[Reaction sequence 31]
1. L-Arginine <=> L-Ornithine. L-Arginine + H2O <=> L-Ornithine + Urea (R00551, EC 3.5.3.1). Catalysed by arginase: rocF (KMS41_07990), KMS41_14295.
2. L-Ornithine <=> Putrescine. L-Ornithine <=> Putrescine + CO2 (R00670, EC 4.1.1.17). Catalysed by ornithine decarboxylase: odc2 (KMS41_12530).

[Reaction sequence 32]
1. L-Glutamate <=> gamma-L-Glutamyl-L-cysteine. ATP + L-Glutamate + L-Cysteine <=> ADP + Orthophosphate + gamma-L-Glutamyl-L-cysteine (R00894, EC 6.3.2.2). Catalysed by glutamate---cysteine ligase: KMS41_17880.
2. gamma-L-Glutamyl-L-cysteine <=> Glutathione. ATP + gamma-L-Glutamyl-L-cysteine + Glycine <=> ADP + Orthophosphate + Glutathione (R00497, EC 6.3.2.3). Catalysed by glutathione synthase: gshB (KMS41_11200).

[Reaction sequence 33]
1. L-Proline <=> (S)-1-Pyrroline-5-carboxylate. L-Proline + Quinone <=> (S)-1-Pyrroline-5-carboxylate + Hydroquinone (R01253, EC 1.5.5.2). Catalysed by RHH-type transcriptional regulator, proline utilization regulon repressor / proline dehydrogenase / delta 1-pyrroline-5-carboxylate dehydrogenase: putA (KMS41_15620).
2. (S)-1-Pyrroline-5-carboxylate <=> L-Glutamate 5-semialdehyde. L-Glutamate 5-semialdehyde <=> (S)-1-Pyrroline-5-carboxylate + H2O (R03314). Non-enzymatic.
3. L-Glutamate 5-semialdehyde <=> L-Glutamate. L-Glutamate 5-semialdehyde + NADP+ + H2O <=> L-Glutamate + NADPH + H+ (R13148, EC 1.2.1.88). Catalysed by RHH-type transcriptional regulator, proline utilization regulon repressor / proline dehydrogenase / delta 1-pyrroline-5-carboxylate dehydrogenase: putA.

[Reaction sequence 34 (genes listed for only part of it)]
1. Ectoine <=> N(alpha)-Acetyl-L-2,4-diaminobutyrate. Ectoine + H2O <=> N(alpha)-Acetyl-L-2,4-diaminobutyrate (R09800, EC 3.5.4.44). Catalysed by ectoine hydrolase: doeA (KMS41_17150).
2. N(alpha)-Acetyl-L-2,4-diaminobutyrate <=> L-2,4-Diaminobutanoate. N(alpha)-Acetyl-L-2,4-diaminobutyrate + H2O <=> L-2,4-Diaminobutanoate + Acetate (R09801, EC 3.5.1.125). Catalysed by N2-acetyl-L-2,4-diaminobutanoate deacetylase: doeB (KMS41_17155).
3. L-2,4-Diaminobutanoate <=> L-Aspartate 4-semialdehyde. Reaction R06977.
4. L-Aspartate 4-semialdehyde <=> L-Aspartate. Reaction R09805.

[Reaction sequence 35 (genes listed for only part of it)]
1. UDP-glucose <=> UDP-glucuronate. Reaction R00286.
2. UDP-glucuronate <=> UDP-D-xylose. UDP-glucuronate <=> UDP-D-xylose + CO2 (R01384, EC 4.1.1.35). Catalysed by UDP-glucuronate decarboxylase: KMS41_22595.
3. UDP-D-xylose <=> UDP-L-arabinose. UDP-L-arabinose <=> UDP-D-xylose (R01473, EC 5.1.3.5). Catalysed by UDP-arabinose 4-epimerase: galE (KMS41_22590).

[Reaction sequence 36 (genes listed for only part of it)]
1. beta-D-Glucose 6-phosphate <=> D-Glucono-1,5-lactone 6-phosphate. Reaction R02736 (zwf), as in step 1 of reaction sequence 13. Alternatively: Reaction R10907 (zwf), as in step 1 of reaction sequence 13.
2. D-Glucono-1,5-lactone 6-phosphate <=> 6-Phospho-D-gluconate. Reaction R02035 (pgl), as in step 2 of reaction sequence 13.
3. 6-Phospho-D-gluconate <=> D-Ribulose 5-phosphate. Reaction R01528 (gndA), as in step 3 of reaction sequence 13. Alternatively: Reaction R10221 (gndA), as in step 3 of reaction sequence 13.
4. D-Ribulose 5-phosphate <=> D-Xylulose 5-phosphate. Reaction R01529.
5. From the product of step 3: D-Ribulose 5-phosphate <=> D-Ribose 5-phosphate. Reaction R01056 (rpiA), as in step 5 of reaction sequence 21.
6. D-Ribose 5-phosphate + D-Xylulose 5-phosphate <=> Sedoheptulose 7-phosphate + D-Glyceraldehyde 3-phosphate. Reaction R01641 (tkt, KMS41_22965), as in step 3 of reaction sequence 21.
7. Sedoheptulose 7-phosphate + D-Glyceraldehyde 3-phosphate <=> D-Erythrose 4-phosphate + D-Fructose 6-phosphate. Reaction R08575 (fsa), as in step 2 of reaction sequence 21.
8. D-Erythrose 4-phosphate + D-Xylulose 5-phosphate <=> D-Fructose 6-phosphate + D-Glyceraldehyde 3-phosphate. Reaction R01067 (tkt, KMS41_22965), as in step 1 of reaction sequence 21.
9. D-Fructose 6-phosphate <=> alpha-D-Glucose 6-phosphate. alpha-D-Glucose 6-phosphate <=> D-Fructose 6-phosphate (R13199, EC 5.3.1.9). Catalysed by glucose-6-phosphate isomerase: pgi (KMS41_01400).
10. alpha-D-Glucose 6-phosphate <=> beta-D-Glucose 6-phosphate (R02739, EC 5.3.1.9). Catalysed by glucose-6-phosphate isomerase: pgi.

[Reaction sequence 37 (genes listed for only part of it)]
1. CO2 + D-Ribulose 1,5-bisphosphate <=> 3-Phospho-D-glycerate. Reaction R00024.
2. 3-Phospho-D-glycerate <=> 3-Phospho-D-glyceroyl phosphate. Reaction R01512.
3. 3-Phospho-D-glyceroyl phosphate <=> D-Glyceraldehyde 3-phosphate. Reaction R01061 (gap), as in step 5 of reaction sequence 8.
4. D-Glyceraldehyde 3-phosphate <=> Glycerone phosphate. Reaction R01015 (tpiA), as in step 6 of reaction sequence 8.
5. D-Glyceraldehyde 3-phosphate + Glycerone phosphate <=> D-Fructose 1,6-bisphosphate. Reaction R01068 (fba), as in step 7 of reaction sequence 8.
6. D-Fructose 1,6-bisphosphate <=> D-Fructose 6-phosphate. Reaction R00762 (glpX), as in step 8 of reaction sequence 8.
7. D-Fructose 6-phosphate + D-Glyceraldehyde 3-phosphate <=> D-Erythrose 4-phosphate + D-Xylulose 5-phosphate. Reaction R01067 (tkt, KMS41_22965), as in step 1 of reaction sequence 21.
8. D-Erythrose 4-phosphate + Glycerone phosphate <=> Sedoheptulose 1,7-bisphosphate. Sedoheptulose 1,7-bisphosphate <=> Glycerone phosphate + D-Erythrose 4-phosphate (R01829, EC 4.1.2.13). Catalysed by fructose-bisphosphate aldolase, class II: fba.
9. From the product of step 7: D-Erythrose 4-phosphate + D-Fructose 6-phosphate <=> Sedoheptulose 7-phosphate + D-Glyceraldehyde 3-phosphate. Reaction R08575 (fsa), as in step 2 of reaction sequence 21.
10. From the product of step 8: Sedoheptulose 1,7-bisphosphate <=> Sedoheptulose 7-phosphate. Sedoheptulose 1,7-bisphosphate + H2O <=> Sedoheptulose 7-phosphate + Orthophosphate (R01845, EC 3.1.3.11, 3.1.3.37). Catalysed by fructose-1,6-bisphosphatase II / sedoheptulose-1,7-bisphosphatase: glpX.
11. Sedoheptulose 7-phosphate + D-Glyceraldehyde 3-phosphate <=> D-Ribose 5-phosphate + D-Xylulose 5-phosphate. Reaction R01641 (tkt, KMS41_22965), as in step 3 of reaction sequence 21.
12. D-Ribose 5-phosphate <=> D-Ribulose 5-phosphate. Reaction R01056 (rpiA), as in step 5 of reaction sequence 21.
13. From the product of step 11: D-Xylulose 5-phosphate <=> D-Ribulose 5-phosphate. Reaction R01529.
14. D-Ribulose 5-phosphate <=> D-Ribulose 1,5-bisphosphate. Reaction R01523.

[Reaction sequence 38 (genes listed for only part of it)]
1. GTP <=> Formamidopyrimidine nucleoside triphosphate. Reaction R00428 (folE), as in step 1 of reaction sequence 5.
2. Formamidopyrimidine nucleoside triphosphate <=> 2,5-Diaminopyrimidine nucleoside triphosphate. Reaction R05046 (folE), as in step 2 of reaction sequence 5.
3. 2,5-Diaminopyrimidine nucleoside triphosphate <=> 2,5-Diamino-6-(5'-triphosphoryl-3',4'-trihydroxy-2'-oxopentyl)-amino-4-oxopyrimidine. Reaction R05048 (folE), as in step 3 of reaction sequence 5.
4. 2,5-Diamino-6-(5'-triphosphoryl-3',4'-trihydroxy-2'-oxopentyl)-amino-4-oxopyrimidine <=> 7,8-Dihydroneopterin 3'-triphosphate. Reaction R04639 (folE), as in step 4 of reaction sequence 5.
5. 7,8-Dihydroneopterin 3'-triphosphate <=> Dihydroneopterin phosphate. Reaction R04638.
6. Dihydroneopterin phosphate <=> 7,8-Dihydroneopterin. Reaction R04621.
Alternative to steps 5-6: 7,8-Dihydroneopterin 3'-triphosphate <=> 7,8-Dihydroneopterin. 7,8-Dihydroneopterin 3'-triphosphate + 3 H2O <=> 7,8-Dihydroneopterin + 3 Orthophosphate (R04620, EC 3.1.3.1). Catalysed by alkaline phosphatase: KMS41_18950.
7. 7,8-Dihydroneopterin <=> 6-(Hydroxymethyl)-7,8-dihydropterin. 7,8-Dihydroneopterin <=> Glycolaldehyde + 6-(Hydroxymethyl)-7,8-dihydropterin (R03504, EC 4.1.2.25). Catalysed by 7,8-dihydroneopterin aldolase/epimerase/oxygenase: folB (KMS41_04870).
8. 6-(Hydroxymethyl)-7,8-dihydropterin <=> 6-Hydroxymethyl-7,8-dihydropterin diphosphate. ATP + 6-(Hydroxymethyl)-7,8-dihydropterin <=> AMP + 6-Hydroxymethyl-7,8-dihydropterin diphosphate (R03503, EC 2.7.6.3). Catalysed by 2-amino-4-hydroxy-6-hydroxymethyldihydropteridine diphosphokinase: folK (KMS41_04875).
9. From the product of step 7: 6-(Hydroxymethyl)-7,8-dihydropterin <=> Dihydropteroate. 6-(Hydroxymethyl)-7,8-dihydropterin + 4-Aminobenzoate <=> Dihydropteroate + H2O (R03066, EC 2.5.1.15). Catalysed by dihydropteroate synthase: folP (KMS41_04865).
10. From the product of step 8: 6-Hydroxymethyl-7,8-dihydropterin diphosphate <=> Dihydropteroate. 6-Hydroxymethyl-7,8-dihydropterin diphosphate + 4-Aminobenzoate <=> Diphosphate + Dihydropteroate (R03067, EC 2.5.1.15). Catalysed by dihydropteroate synthase: folP.
11. Dihydropteroate <=> Dihydrofolate. Reaction R02237.
12. Dihydrofolate <=> Tetrahydrofolate. Reaction R00936 or R00939.

[Reaction sequence 39 (genes listed for only part of it)]
1. L-Glutamate <=> L-Glutamyl-tRNA(Glu). tRNA(Glu) + L-Glutamate + ATP <=> L-Glutamyl-tRNA(Glu) + Diphosphate + AMP (R05578, EC 6.1.1.17). Catalysed by glutamyl-tRNA synthetase: KMS41_04795, KMS41_05735.
2. L-Glutamyl-tRNA(Glu) <=> (S)-4-Amino-5-oxopentanoate. Reaction R04109.
3. (S)-4-Amino-5-oxopentanoate <=> 5-Aminolevulinate. 5-Aminolevulinate <=> (S)-4-Amino-5-oxopentanoate (R02272, EC 5.4.3.8). Catalysed by glutamate-1-semialdehyde 2,1-aminomutase: KMS41_22645, KMS41_25350.
4. 5-Aminolevulinate <=> Porphobilinogen. 2 5-Aminolevulinate <=> Porphobilinogen + 2 H2O (R00036, EC 4.2.1.24). Catalysed by porphobilinogen synthase: hemB (KMS41_03575).
5. Porphobilinogen <=> Hydroxymethylbilane. 4 Porphobilinogen + H2O <=> Hydroxymethylbilane + 4 Ammonia (R00084, EC 2.5.1.61). Catalysed by hydroxymethylbilane synthase: hemC (KMS41_10200).
6. Hydroxymethylbilane <=> Uroporphyrinogen III. Reaction R03165.
7. Uroporphyrinogen III <=> Coproporphyrinogen III. Uroporphyrinogen III <=> Coproporphyrinogen III + 4 CO2 (R03197, EC 4.1.1.37). Catalysed by uroporphyrinogen decarboxylase: hemE (KMS41_10725).
8. Coproporphyrinogen III <=> Protoporphyrinogen IX. Coproporphyrinogen III + Oxygen <=> Protoporphyrinogen IX + 2 CO2 + 2 H2O (R03220, EC 1.3.3.3). Catalysed by coproporphyrinogen III oxidase: hemF (KMS41_07705). Alternatively: Coproporphyrinogen III + 2 S-Adenosyl-L-methionine <=> Protoporphyrinogen IX + 2 CO2 + 2 L-Methionine + 2 5'-Deoxyadenosine (R06895, EC 1.3.98.3). Catalysed by oxygen-independent coproporphyrinogen III oxidase: hemN (KMS41_03120).
9. Protoporphyrinogen IX <=> Protoporphyrin. Protoporphyrinogen IX + 3 Acceptor <=> Protoporphyrin + 3 Reduced acceptor (R12605, EC 1.3.99.-). Catalysed by protoporphyrinogen IX oxidase: hemJ (KMS41_10720).
10. Protoporphyrin <=> Heme. Protoporphyrin + Fe2+ <=> Heme + 2 H+ (R00310, EC 4.98.1.1). Catalysed by protoporphyrin/coproporphyrin ferrochelatase: hemH (KMS41_12430).

[Reaction sequence 40]
1. ADP <=> dADP. dADP + Thioredoxin disulfide + H2O <=> Thioredoxin + ADP (R02017, EC 1.17.4.1). Catalysed by ribonucleoside-diphosphate reductase beta chain: nrdF.
2. dADP <=> dATP. ATP + dADP <=> ADP + dATP (R01137, EC 2.7.4.6). Catalysed by nucleoside-diphosphate kinase: ndk.
3. New starting compound: GDP <=> dGDP. dGDP + Thioredoxin disulfide + H2O <=> GDP + Thioredoxin (R02019, EC 1.17.4.1). Catalysed by ribonucleoside-diphosphate reductase beta chain: nrdF.
4. dGDP <=> dGTP. ATP + dGDP <=> ADP + dGTP (R01857, EC 2.7.4.6). Catalysed by nucleoside-diphosphate kinase: ndk.
5. New starting compound: CDP <=> dCDP. dCDP + Thioredoxin disulfide + H2O <=> Thioredoxin + CDP (R02024, EC 1.17.4.1). Catalysed by ribonucleoside-diphosphate reductase beta chain: nrdF.
6. dCDP <=> dCTP. ATP + dCDP <=> ADP + dCTP (R02326, EC 2.7.4.6). Catalysed by nucleoside-diphosphate kinase: ndk.
7. New starting compound: UDP <=> dUDP. Reaction R02018 (nrdF), as in step 1 of reaction sequence 15.
8. dUDP <=> dUTP. Reaction R02331 (ndk), as in step 2 of reaction sequence 15.

[Reaction sequence 41]
1. UDP-N-acetyl-alpha-D-glucosamine <=> UDP-3-O-(3-hydroxytetradecanoyl)-N-acetylglucosamine. (3R)-3-Hydroxytetradecanoyl-[acyl-carrier protein] + UDP-N-acetyl-alpha-D-glucosamine <=> Acyl-carrier protein + UDP-3-O-(3-hydroxytetradecanoyl)-N-acetylglucosamine (R04567, EC 2.3.1.129). Catalysed by UDP-N-acetylglucosamine acyltransferase: lpxA (KMS41_05755).
2. UDP-3-O-(3-hydroxytetradecanoyl)-N-acetylglucosamine <=> UDP-3-O-(3-hydroxytetradecanoyl)-D-glucosamine. UDP-3-O-(3-hydroxytetradecanoyl)-N-acetylglucosamine + H2O <=> UDP-3-O-(3-hydroxytetradecanoyl)-D-glucosamine + Acetate (R04587, EC 3.5.1.108). Catalysed by UDP-3-O-[3-hydroxymyristoyl] N-acetylglucosamine deacetylase: lpxC (KMS41_07045).
3. UDP-3-O-(3-hydroxytetradecanoyl)-D-glucosamine <=> UDP-2,3-bis(3-hydroxytetradecanoyl)glucosamine. UDP-3-O-(3-hydroxytetradecanoyl)-D-glucosamine + (3R)-3-Hydroxytetradecanoyl-[acyl-carrier protein] <=> UDP-2,3-bis(3-hydroxytetradecanoyl)glucosamine + Acyl-carrier protein (R04550, EC 2.3.1.191). Catalysed by UDP-3-O-[3-hydroxymyristoyl] glucosamine N-acyltransferase: lpxD (KMS41_05765).
4. UDP-2,3-bis(3-hydroxytetradecanoyl)glucosamine <=> Lipid X. UDP-2,3-bis(3-hydroxytetradecanoyl)glucosamine + H2O <=> UMP + Lipid X (R04549, EC 3.6.1.54). Catalysed by UDP-2,3-diacylglucosamine hydrolase: KMS41_05750.
5. UDP-2,3-bis(3-hydroxytetradecanoyl)glucosamine + Lipid X <=> Lipid A disaccharide. UDP-2,3-bis(3-hydroxytetradecanoyl)glucosamine + Lipid X <=> UDP + Lipid A disaccharide (R04606, EC 2.4.1.182). Catalysed by lipid-A-disaccharide synthase: lpxB (KMS41_05745).
6. Lipid A disaccharide <=> 2,3,2'3'-Tetrakis(3-hydroxytetradecanoyl)-D-glucosaminyl-1,6-beta-D-glucosamine 1,4'-bisphosphate. ATP + Lipid A disaccharide <=> ADP + 2,3,2'3'-Tetrakis(3-hydroxytetradecanoyl)-D-glucosaminyl-1,6-beta-D-glucosamine 1,4'-bisphosphate (R04657, EC 2.7.1.130). Catalysed by tetraacyldisaccharide 4'-kinase: lpxK (KMS41_17630).
7. 2,3,2'3'-Tetrakis(3-hydroxytetradecanoyl)-D-glucosaminyl-1,6-beta-D-glucosamine 1,4'-bisphosphate <=> 3-Deoxy-D-manno-octulosonyl-lipid IV(A). 2,3,2'3'-Tetrakis(3-hydroxytetradecanoyl)-D-glucosaminyl-1,6-beta-D-glucosamine 1,4'-bisphosphate + CMP-3-deoxy-D-manno-octulosonate <=> 3-Deoxy-D-manno-octulosonyl-lipid IV(A) + CMP (R04658, EC 2.4.99.12). Catalysed by 3-deoxy-D-manno-octulosonic-acid transferase: waaA (KMS41_17635).

Name of this pathway: Metabolic pathways - Ochrobactrum sp. BTU1
KEGG pathway occ01100
